# Toluene degradation - Actinoplanes sp. N902-109
KEGG pathway actn00623
Organism: Actinoplanes sp. N902-109 (Prokaryotes > Bacteria > Actinomycetota > Actinoplanes)
Genes are placed on KEGG's reference pathway by orthology. The organism may not use every step.
Class: Metabolism > Xenobiotics biodegradation and metabolism

Reactions:
4-Cresol => 4-Hydroxybenzaldehyde. 4-Cresol + 4 Oxidized azurin + H2O <=> 4-Hydroxybenzaldehyde + 4 Reduced azurin + 4 H+ (R02675, EC 1.17.9.1). Catalysed by 4-cresol dehydrogenase (hydroxylating) flavoprotein subunit: L083_7156.
3-Chloro-2-methyldienelactone => 3-Chloro-2-methylmaleylacetate. 3-Chloro-2-methyldienelactone + H2O <=> 3-Chloro-2-methylmaleylacetate (R09220, EC 3.1.1.45). Catalysed by carboxymethylenebutenolidase: L083_6334, cmbl (L083_7997).
2-Chloro-5-methyl-cis-dienelactone => 2-Chloro-5-methylmaleylacetate. 2-Chloro-5-methyl-cis-dienelactone + H2O <=> 2-Chloro-5-methylmaleylacetate (R09222, EC 3.1.1.45). Catalysed by carboxymethylenebutenolidase: L083_6334, cmbl.
2-Chloro-5-methylmaleylacetate => 5-Methylmaleylacetate. 2-Chloro-5-methylmaleylacetate + NADH + H+ <=> 5-Methylmaleylacetate + NAD+ + Hydrochloric acid (R09223, EC 1.3.1.32). Catalysed by maleylacetate reductase: L083_5618.
5-Methylmaleylacetate => 2-Methyl-3-oxoadipate. 5-Methylmaleylacetate + NADH + H+ <=> 2-Methyl-3-oxoadipate + NAD+ (R09224, EC 1.3.1.32). Catalysed by maleylacetate reductase: L083_5618.
2,4-Dimethylphenol => 4-Hydroxy-3-methylbenzaldehyde. 2,4-Dimethylphenol + 4 Oxidized azurin + H2O <=> 4-Hydroxy-3-methylbenzaldehyde + 4 Reduced azurin + 4 H+ (R11194, EC 1.17.9.1). Catalysed by 4-cresol dehydrogenase (hydroxylating) flavoprotein subunit: L083_7156.
